Tyrosine metabolism - Rickettsia rickettsii Colombia
KEGG pathway rrc00350
Organism: Rickettsia rickettsii Colombia (Prokaryotes > Bacteria > Alphaproteobacteria > Rickettsia)
Genes are placed on KEGG's reference pathway by orthology. The organism may not use every step.
Class: Metabolism > Amino acid metabolism

## Reactions
L-Tyrosine <=> 3-(4-Hydroxyphenyl)pyruvate. L-Tyrosine + 2-Oxoglutarate <=> 3-(4-Hydroxyphenyl)pyruvate + L-Glutamate (R00734, EC 2.6.1.1). Catalysed by aspartate aminotransferase: RPL_00690.
Succinate semialdehyde => Succinate. Succinate semialdehyde + NAD+ + H2O <=> Succinate + NADH + H+ (R00713, EC 1.2.1.16). Catalysed by succinate-semialdehyde dehydrogenase / glutarate-semialdehyde dehydrogenase: RPL_03495.
Succinate semialdehyde => Succinate. Succinate semialdehyde + NADP+ + H2O <=> Succinate + NADPH + H+ (R00714, EC 1.2.1.16, 1.2.1.79). Catalysed by succinate-semialdehyde dehydrogenase / glutarate-semialdehyde dehydrogenase: RPL_03495.
